One subsystem of 163_or_mb1_mdr_rdr_dp_mb2_lib_bz_fix (JorgeAEP/JorgeEspejel_MasterThesis), a genome-scale metabolic model of an organism or community that the file does not name: 49 reactions and 62 genes.
The model file names no subsystems; reactions are grouped by the subsystem or pathway that their identifiers have in BiGG, VMH, KEGG or MetaCyc, so a group may be only a fragment of its pathway.

- N2-Acetyl-L-ornithine + H2O -> Acetate + Ornithine in the cytosol. Acetylornithine deacetylase (EC 3.5.1.14, 3.5.1.16), encoded by PLDIME_02445 or PLDIME_03496 or PLDIME_04538 or PLDIME_05929.
- Carbamoyl phosphate + Ornithine <-> L-Citrulline + H+ + Phosphate in the cytosol. Ornithine carbamoyltransferase (EC 2.1.3.3), encoded by PLDIME_03402 and PLDIME_03536.
- L-Aspartate + ATP + L-Citrulline -> AMP + N(omega)-(L-Arginino)succinate + H+ + Diphosphate in the cytosol. Argininosuccinate synthase (EC 6.3.4.5), encoded by PLDIME_03413.
- N(omega)-(L-Arginino)succinate <-> L-Arginine + Fumarate in the cytosol. Argininosuccinate lyase (EC 4.3.2.1), encoded by PLDIME_02380 or PLDIME_05362.
- L-Arginine + H+ -> Agmatine + CO2 in the cytosol. Arginine decarboxylase (EC 4.1.1.19), encoded by PLDIME_01490.
- Agmatine + H2O -> Putrescine + Urea in the cytosol. Agmatinase (EC 3.5.3.11), encoded by PLDIME_04840.
- 2-Oxoglutarate + Putrescine -> 4-Aminobutanal + L-Glutamate in the cytosol. Putrescine Transaminase (EC 2.6.1.29, 2.6.1.82), encoded by PLDIME_02462.
- 4-Aminobutanal + H2O + NAD+ -> 4-Aminobutanoate + 2 H+ + NADH in the cytosol. Aminobutyraldehyde dehydrogenase (EC 1.2.1.-, 1.2.1.19, 1.2.1.3), encoded by PLDIME_01009 or PLDIME_01014 or PLDIME_02336 or PLDIME_04297 or PLDIME_04466 or PLDIME_05143 or PLDIME_05667.
- 4-Aminobutanoate + 2-Oxoglutarate -> L-Glutamate + Succinic semialdehyde in the cytosol. 4-aminobutyrate transaminase (EC 2.6.1.19), encoded by PLDIME_01225 or PLDIME_01974.
- Acetyl-CoA + L-Glutamate -> N-Acetyl-L-glutamate + CoA + H+ in the cytosol. N-acetylglutamate synthase (EC 2.3.1.1), encoded by PLDIME_02446 or PLDIME_06094.
- N-Acetyl-L-glutamate + ATP -> N-Acetyl-L-glutamyl 5-phosphate + ADP in the cytosol. Acetylglutamate kinase (EC 2.7.2.8), encoded by PLDIME_02327.
- N-Acetyl-L-glutamate 5-semialdehyde + NADP+ + Phosphate <-> N-Acetyl-L-glutamyl 5-phosphate + H+ + NADPH in the cytosol. N-acetyl-g-glutamyl-phosphate reductase (EC 1.2.1.38), encoded by PLDIME_02794.
- N2-Acetyl-L-ornithine + 2-Oxoglutarate <-> N-Acetyl-L-glutamate 5-semialdehyde + L-Glutamate in the cytosol. Acetylornithine transaminase (EC 2.6.1.11), encoded by PLDIME_01126 or PLDIME_02730 or PLDIME_03652.
- N-Acetyl-L-glutamate 5-semialdehyde + H2O -> Acetate + L-Glutamate 5-semialdehyde in the cytosol. N-acetylornithine deacetylase, encoded by PLDIME_02445 or PLDIME_04538.
- L-Glutamate 5-semialdehyde -> 1-Pyrroline-5-carboxylate + H2O + H+ in the cytosol. L-glutamate 5-semialdehyde dehydratase (spontaneous), spontaneous (no gene).
- 1-Pyrroline-5-carboxylate + 2 H2O + NAD+ -> L-Glutamate + H+ + NADH in the cytosol. 1-pyrroline-5-carboxylate dehydrogenase (EC 1.2.1.88, 1.5.1.12), encoded by PLDIME_01681.
- ATP + L-Glutamate -> ADP + L-Glutamate 5-phosphate in the cytosol. Glutamate 5-kinase (EC 2.7.2.11), encoded by PLDIME_03052.
- L-Glutamate 5-phosphate + H+ + NADPH -> L-Glutamate 5-semialdehyde + NADP+ + Phosphate in the cytosol. Glutamate-5-semialdehyde dehydrogenase (EC 1.2.1.41), encoded by PLDIME_05713.
- 2-Oxoglutarate + Ornithine <-> L-Glutamate 5-semialdehyde + L-Glutamate in the cytosol. Ornithine transaminase (EC 2.6.1.13), encoded by PLDIME_02730.
- 2-keto-4-methylthiobutyrate + L-Glutamate -> 2-Oxoglutarate + L-Methionine in the cytosol. 2-keto-4-methylthiobutyrate transamination (EC 2.6.1.5, 2.6.1.57), encoded by PLDIME_04189.
- 2-Oxoglutarate + N2-Succinyl-L-ornithine -> L-Glutamate + N2-Succinyl-L-glutamate 5-semialdehyde in the cytosol. Succinylornithine transaminase (EC 2.6.1.81), encoded by PLDIME_02730 or PLDIME_03652.
- H2O + NAD+ + N2-Succinyl-L-glutamate 5-semialdehyde -> 2 H+ + NADH + N2-Succinyl-L-glutamate in the cytosol. Succinylglutamic semialdehyde dehydrogenase (EC 1.2.1.71), encoded by PLDIME_03655.
- H2O + N2-Succinyl-L-glutamate -> L-Glutamate + Succinate in the cytosol. Succinylglutamate desuccinylase (EC 3.5.1.96), encoded by PLDIME_03658.
- 1-Pyrroline-5-carboxylate + 2 H+ + NADPH -> NADP+ + L-Proline in the cytosol. Pyrroline-5-carboxylate reductase (EC 1.5.1.2), encoded by PLDIME_02542.
- FAD + L-Proline -> 1-Pyrroline-5-carboxylate + FADH2 + H+ in the cytosol. Proline dehydrogenase (EC 1.5.-.-, 1.5.99.8), encoded by PLDIME_01681.
- L-Proline <-> D-Proline in the cytosol. PROR, encoded by PLDIME_00203 or PLDIME_00213.
- H2O + NAD+ + Succinic semialdehyde -> 2 H+ + NADH + Succinate in the cytosol. Succinate-semialdehyde dehydrogenase (NAD) (EC 1.2.1.16, 1.2.1.24), encoded by PLDIME_01975 or PLDIME_04393 or PLDIME_05900.
- H2O + NADP+ + Succinic semialdehyde -> 2 H+ + NADPH + Succinate in the cytosol. Succinate-semialdehyde dehydrogenase (NADP) (EC 1.2.1.16, 1.2.1.79), encoded by PLDIME_01975 or PLDIME_04393 or PLDIME_05179 or PLDIME_05667 or PLDIME_05900.
- S-Adenosylmethioninamine + Putrescine -> 5-Methylthioadenosine + H+ + Spermidine in the cytosol. Spermidine synthase (EC 2.5.1.16), encoded by PLDIME_00403 or PLDIME_01778.
- 5-Methylthioadenosine + Phosphate -> 5-Methylthio-5-deoxy-D-ribose 1-phosphate + Adenine in the cytosol. 5  methylthioadenosine phosphorylase (EC 2.4.2.28), encoded by PLDIME_04100.
- 5-Methylthio-5-deoxy-D-ribose 1-phosphate <-> 5-Methylthio-5-deoxy-D-ribulose 1-phosphate in the cytosol. 5-methylthioribose-1-phosphate isomerase (EC 5.3.1.23), encoded by PLDIME_00437.
- 5-Methylthio-5-deoxy-D-ribulose 1-phosphate -> 2,3-diketo-5-methylthio-1-phosphopentane + H2O in the cytosol. 5-Methylthio-5-deoxy-D-ribulose 1-phosphate dehydratase (EC 4.2.1.109), encoded by PLDIME_00067 or PLDIME_00069.
- 2,3-diketo-5-methylthio-1-phosphopentane + 3 H2O + 2 NAD+ -> 2-keto-4-methylthiobutyrate + Formate + 4 H+ + 2 NADH + Phosphate in the cytosol. 2,3-diketo-5-methylthio-1-phosphopentane degradation reaction, no gene assigned.
- ATP + Reduced glutathione + Spermidine -> ADP + Glutathionylspermidine + H+ + Phosphate in the cytosol. Glutathionylspermidine synthetase (EC 6.3.1.8, 6.3.1.9), encoded by PLDIME_02858.
- Glutathionylspermidine + H2O -> Reduced glutathione + Spermidine in the cytosol. Glutathionylspermidine amidase (EC 3.5.1.-, 3.5.1.78), encoded by PLDIME_02858.
- L-Arginine + H2O -> L-Citrulline + Ammonium in the cytosol. Arginine deiminase (EC 3.5.3.6), encoded by PLDIME_03537.
- L-Citrulline + H+ + Phosphate -> Carbamoyl phosphate + Ornithine in the cytosol. Ornithine carbamoyltransferase  catabolic, encoded by PLDIME_03536.
- H+ + Ornithine -> CO2 + Putrescine in the cytosol. Ornithine Decarboxylase (EC 4.1.1.17), encoded by PLDIME_01306.
- L-Arginine <-> D-Arginine in the cytosol. Arginine racemase, no gene assigned.
- L-Arginine + Pyruvate <-> 2-Oxoarginine + L-Alanine in the cytosol. L Arginine pyruvate transaminase (EC 2.6.1.84), encoded by PLDIME_04798.
- 2-Oxoarginine + H+ -> CO2 + 4-Guanidinobutanal in the cytosol. Oxoarginine decarboxylase (EC 4.1.1.75), encoded by PLDIME_03458.
- 4-Guanidinobutanal + H2O + NAD+ -> 4 Guanidinobutanoate + 2 H+ + NADH in the cytosol. 4 Guanidinobutanoate (EC 1.2.1.54), encoded by PLDIME_02336.
- 4 Guanidinobutanoate + H2O -> 4-Aminobutanoate + Urea in the cytosol. 4-Guanidinobutanoate amidinohydrolase (EC 3.5.3.7), encoded by PLDIME_00641.
- L-Arginine + Succinyl-CoA -> CoA + H+ + N2-Succinyl-L-arginine in the cytosol. Arginine succinyltransferase (EC 2.3.1.109), encoded by PLDIME_03653 and PLDIME_03654.
- 2 H2O + 2 H+ + N2-Succinyl-L-arginine -> CO2 + 2 Ammonium + N2-Succinyl-L-ornithine in the cytosol. Succinylarginine dihydrolase (EC 3.5.3.23), encoded by PLDIME_03656.
- S-Adenosyl-L-methionine + H+ -> S-Adenosylmethioninamine + CO2 in the cytosol. Adenosylmethionine decarboxylase (EC 4.1.1.50), encoded by PLDIME_01779 or PLDIME_02787.
- H2O + L-Prolinylglycine -> Glycine + L-Proline in the cytosol. Aminopeptidase (pro-gly), encoded by PLDIME_03342 or PLDIME_05464.
- L-Arginine + H+ -> Agmatine + CO2 in the periplasm. Arginine decarboxylase (EC 4.1.1.19), encoded by PLDIME_01490.
- 2 ATP + L-Glutamine + H2O + Bicarbonate -> 2 ADP + Carbamoyl phosphate + L-Glutamate + 2 H+ + Phosphate in the cytosol. Carbamoyl-phosphate synthase (glutamine-hydrolysing) (EC 6.3.5.5), encoded by PLDIME_01346 and PLDIME_01347.

Subsystem: Arginine and proline metabolism